One subsystem of Path2Models BMID000000142045, a genome-scale metabolic model of Acidaminococcus intestini (strain RyC-MR95): 3 reactions and 1 gene.
The model assigns no subsystems; reactions are grouped by the KEGG pathway of their KEGG reaction, so a group may be only a fragment of its pathway. Arrows are two-way because the pipeline did not curate directions.

- 3-methyl-2-oxobutanoate + L-glutamate <=> L-valine zwitterion + 2-oxoglutarate in the intracellular. L-Valine:2-oxoglutarate aminotransferase (EC 2.6.1.42, 2.6.1.6), encoded by Acin_0225. KEGG R01214.
- 2-oxoglutarate + L-isoleucine zwitterion <=> (S)-3-methyl-2-oxovalerate + L-glutamate in the intracellular. L-Isoleucine:2-oxoglutarate aminotransferase (EC 2.6.1.42, 2.6.1.67), encoded by Acin_0225. KEGG R02199.
- 4-methyl-2-oxopentanoate + L-glutamate <=> L-leucine zwitterion + 2-oxoglutarate in the intracellular. L-Leucine:2-oxoglutarate aminotransferase (EC 2.6.1.42, 2.6.1.6, 2.6.1.67), encoded by Acin_0225. KEGG R01090.

Subsystem: Glucosinolate biosynthesis